AGORA2 Escherichia coli UMNF18: Drug metabolism
Organism: Escherichia coli UMNF18
184 reactions and 3 genes.

reaction | equation | compartment | EC | gene rule | PMID
1HIBUP_S_GLCAASE: 1-hydroxy S-ibuprofen beta-glucuronidase | 1-hydroxy S-ibuprofen-glucuronide + H2O → 1-hydroxy S-ibuprofen + D-glucuronate + H+ | cytosol | - | 1050617.5.2032_56.peg | -
1HMDGLUC_GLCAASE: 1-OH-midazolam-glucuronide beta-glucuronidase | 1-OH-midazolam-glucuronide + H2O → 1-OH-midazolam + D-glucuronate | cytosol | - | 1050617.5.2032_56.peg | -
2HATVACIDGLUC_GLCAASE: 2-hydroxy-atorvastatin-acyl-glucuronide beta-glucuronidase | 2-hydroxy-atorvastatin-acyl-glucuronide + H2O → 2-hydroxy-atorvastatin-acid / ortho-hydroxy-atorvastatin acid + D-glucuronate + H+ | cytosol | - | 1050617.5.2032_56.peg | -
2HATVLACGLUC_GLCAASE: 2-hydroxy-atorvastatin-lactone-glucuronide beta-glucuronidase | 2-hydroxy-atorvastatin-lactone-glucuronide + H2O → 2-hydroxy-atorvastatin-lactone / ortho-hydroxy-atorvastatin lactone + D-glucuronate | cytosol | - | 1050617.5.2032_56.peg | -
2HIBUP_S_GLCAASE: 2-hydroxy-S-ibuprofen beta-glucuronidase | 2-hydroxy S-ibuprofen-glucuronide + H2O → 2-hydroxy-S-ibuprofen + D-glucuronate + H+ | cytosol | - | 1050617.5.2032_56.peg | -
2OH_CBZ_GLC_GLCAASE: 2-Hydroxy Carbamazepine Glucuronide beta-glucuronidase | 2-Hydroxy Carbamazepine Glucuronide + H2O → 2-Hydroxycarbamazepine + D-glucuronate | cytosol | - | 1050617.5.2032_56.peg | -
2OH_MTZ_GLC_GLCAASE: 2-Hydroxymetronidazole Glucuronide beta-glucuronidase | 2-Hydroxymetronidazole Glucuronide + H2O → 2-Hydroxymetronidazole + D-glucuronate | cytosol | - | 1050617.5.2032_56.peg | -
3HIBUP_S_GLCAASE: 3-hydroxy S-ibuprofen beta-glucuronidase | 3-hydroxy S-ibuprofen-glucuronide + H2O → 3-hydroxy S-ibuprofen + D-glucuronate + H+ | cytosol | - | 1050617.5.2032_56.peg | -
3OH_CBZ_GLC_GLCAASE: 3-Hydroxy Carbamazepine Glucuronide beta-glucuronidase | 3-Hydroxy Carbamazepine Glucuronide + H2O → 3-Hydroxycarbamazepine + D-glucuronate | cytosol | - | 1050617.5.2032_56.peg | -
3OH_DLOR_GLC_GLCAASE: 3-Hydroxydesloratadine Glucuronide beta-glucuronidase | 3-Hydroxydesloratadine Glucuronide + H2O → 3-Hydroxydesloratadine + D-glucuronate | cytosol | - | 1050617.5.2032_56.peg | -
3OH_MDEA_GLC_GLCAASE: 3-Hydroxy N-Desethylamiodarone Glucuronide (3-Hydroxy_MDEA_Glc) (M15) beta-glucuronidase | 3-Hydroxy N-Desethylamiodarone Glucuronide (3-Hydroxy_MDEA_Glc) (M15) + H2O → 3-Hydroxy N-Desethylamiodarone (3-Hydroxy_MDEA) (M8) + D-glucuronate | cytosol | - | 1050617.5.2032_56.peg | -
3OH_MXN_GLC_GLCAASE: 3-Hydroxymorphinan O-Glucuronide beta-glucuronidase | 3-Hydroxymorphinan O-Glucuronide + H2O → 3-Hydroxymorphinan + D-glucuronate | cytosol | - | 1050617.5.2032_56.peg | -
4DH_TPNO_1GLC_GLCAASE: 4-Dehydroxytempol 1-O-Glucuronide beta-glucuronidase | 4-Dehydroxytempol 1-O-Glucuronide + H2O → 4-Dehydroxytempol + D-glucuronate + H+ | cytosol | - | 1050617.5.2032_56.peg | -
4HMDGLUC_GLCAASE: 4-OH-midazolam-glucuronide beta-glucuronidase | 4-OH-midazolam-glucuronide + H2O → 4-OH-midazolam + D-glucuronate | cytosol | - | 1050617.5.2032_56.peg | -
4OH_DCF_GLC_GLCAASE: 4-Hydroxydiclofenac Glucuronide beta-glucuronidase | 4-Hydroxydiclofenac Glucuronide + H2O → 4-Hydroxydiclofenac + D-glucuronate + H+ | cytosol | - | 1050617.5.2032_56.peg | -
4OH_KP_GLC_GLCAASE: 4-Hydroxybenzyl Ketoprofen Glucuronide beta-glucuronidase | 4-Hydroxybenzyl Ketoprofen Glucuronide + H2O → 4-Hydroxybenzyl Ketoprofen + D-glucuronate + H+ | cytosol | - | 1050617.5.2032_56.peg | -
4OH_LEVOLE_GLC_GLCAASE: 4-Hydroxy Levamisole Glucuronide beta-glucuronidase | 4-Hydroxy Levamisole Glucuronide + H2O → 4-Hydroxy Levamisole (M1) + D-glucuronate | cytosol | - | 1050617.5.2032_56.peg | -
4OH_METH_GLC_GLCAASE: 4-Hydroxymethamphetamine Glucuronide beta-glucuronidase | 4-Hydroxymethamphetamine Glucuronide + H2O → 4-Hydroxymethamphetamine + D-glucuronate + H+ | cytosol | - | 1050617.5.2032_56.peg | -
4OH_PROPL_GLC_GLCAASE: 4-Hydroxypropranolol Glucuronide beta-glucuronidase | 4-Hydroxypropranolol Glucuronide + H2O → 4-Hydroxypropanolol + D-glucuronate | cytosol | - | 1050617.5.2032_56.peg | -
4OH_TRZ_GLC_GLCAASE: 4-Hydroxy Triazolam Glucuronide beta-glucuronidase | 4-Hydroxy Triazolam Glucuronide + H2O → 4-Hydroxytriazolam + D-glucuronate | cytosol | - | 1050617.5.2032_56.peg | -
4OH_VCZ_GLC_GLCAASE: 4-Hydroxyvoriconazole Glucuronide beta-glucuronidase | 4-Hydroxyvoriconazole Glucuronide + H2O → 4-Hydroxyvoriconazole + D-glucuronate + H+ | cytosol | - | 1050617.5.2032_56.peg | -
5OHFVSGLU_GLCAASE: 5-hydroxy-fluvastatin-glucuronide beta-glucuronidase | 5-hydroxy-fluvastatin-glucuronide + H2O → 5-hydroxy-fluvastatin + D-glucuronate | cytosol | - | 1050617.5.2032_56.peg | -
5OH_SULFP_GLC_GLCAASE: 5-Hydroxy-Sulfapyridine-O-Glucuronide beta-glucuronidase | 5-Hydroxy-Sulfapyridine-O-Glucuronide + H2O → 5-Hydroxy-Sulfapyridine + D-glucuronate + H+ | cytosol | - | 1050617.5.2032_56.peg | -
6BHGLZGLC_GLCAASE: 6-beta-OH-gliclazide-glucuronide beta-glucuronidase | 6-beta-OH-gliclazide-glucuronide + H2O → 6-beta-OH-gliclazide + D-glucuronate | cytosol | - | 1050617.5.2032_56.peg | -
6OHFVSGLU_GLCAASE: 6-hydroxy-fluvastatin-glucuronide beta-glucuronidase | 6-hydroxy-fluvastatin-glucuronide + H2O → 6-hydroxy-fluvastatin + D-glucuronate | cytosol | - | 1050617.5.2032_56.peg | -
7BHGLZ_GLCAASE: 7-beta-OH-gliclazide beta-glucuronidase | 7-beta-OH-gliclazide-glucuronide + H2O → 7-beta-OH-gliclazide + D-glucuronate | cytosol | - | 1050617.5.2032_56.peg | -
7OH_EFV_GLC_GLCAASE: 7-hydroxy-Efavirenz Glucuronide beta-glucuronidase | 7-hydroxy-Efavirenz Glucuronide + H2O → 7-hydroxy-Efavirenz + D-glucuronate + H+ | cytosol | - | 1050617.5.2032_56.peg | -
814DIOH_EFV_GLC_GLCAASE: 8 14-Dihydroxyefavirenz Glucuronide beta-glucuronidase | 8,14-Dihydroxyefavirenz Glucuronide + H2O → 8,14-Dihydroxyefavirenz + D-glucuronate + H+ | cytosol | - | 1050617.5.2032_56.peg | -
8OH_EFV_GLC_GLCAASE: 8-hydroxy-Efavirenz Glucuronide beta-glucuronidase | 8-hydroxy-Efavirenz Glucuronide + H2O → 8-hydroxy-Efavirenz + D-glucuronate + H+ | cytosol | - | 1050617.5.2032_56.peg | -
AC5ASAc: 5-aminosalicylic acid acetylation | 5-Aminosalicylic Acid (Mesalamine) + Acetyl-CoA → N-Acetyl-5-Aminosalicylic Acid + CoA | cytosol | - | 1050617.5.1901_48.peg | -
ACMPGLU_GLCAASE: Acetaminophen glucuronide beta-glucuronidase | Acetaminophen glucuronide + H2O → acetaminophen/ paracetamol + D-glucuronate | cytosol | - | 1050617.5.2032_56.peg | -
ACMP_GLC_GLCAASE: Acetaminophen Glucuronide beta-glucuronidase | Acetaminophen Glucuronide + H2O → acetaminophen/ paracetamol + D-glucuronate | cytosol | - | 1050617.5.2032_56.peg | -
AC_AMN_B_GLY_GLC_GLCAASE: Acetyl 4-Aminobenzoylglycine Glucuronide beta-glucuronidase | Acetyl 4-Aminobenzoylglycine Glucuronide + H2O → Acetyl 4-Aminobenzoylglycine + D-glucuronate | cytosol | - | 1050617.5.2032_56.peg | -
ALKP_R788epp: Glycerone Phosphate Phosphohydrolase (Fostamatinib), periplasmatic | O2 [periplasm] + R788 (Fostamatinib) [periplasm] → CO2 [periplasm] + H+ [cytosol] + phosphate [cytosol] + R406 [periplasm] | several | - | - | -
ALPZ_4OH_GLC_GLCAASE: 4-Hydroxyalprazolam Glucuronide beta-glucuronidase | 4-Hydroxyalprazolam Glucuronide + H2O → 4-Hydroxyalprazolam + D-glucuronate | cytosol | - | 1050617.5.2032_56.peg | -
ALPZ_AOH_GLC_GLCAASE: Alpha-Hydroxyalprazolam Glucuronide beta-glucuronidase | Alpha-Hydroxyalprazolam Glucuronide + H2O → Alpha-Hydroxyalprazolam + D-glucuronate | cytosol | - | 1050617.5.2032_56.peg | -
AM14_GLC_GLCAASE: Desmethylalfentanil Glucuronide (AM14 Glucuronide) beta-glucuronidase | Desmethylalfentanil Glucuronide (AM14 Glucuronide) + H2O → Desmethylalfentanil (AM14) + D-glucuronate + H+ | cytosol | - | 1050617.5.2032_56.peg | -
AM1CGLC_GLCAASE: AM1c-glucuronide (cyclosporine) beta-glucuronidase | AM1c-glucuronide (cyclosporine) + H2O → AM1c (cyclosporine) + D-glucuronate | cytosol | - | 1050617.5.2032_56.peg | -
AM5_GLC_GLCAASE: N-(4-Hydroxyphenyl)Propanamide Glucuronide (AM5 Glucuronide) beta-glucuronidase | N-(4-Hydroxyphenyl)Propanamide Glucuronide (AM5 Glucuronide) + H2O → N-(4-Hydroxyphenyl)Propanamide (AM5) + D-glucuronate + H+ | cytosol | - | 1050617.5.2032_56.peg | -
AM6_GLC_GLCAASE: Desmethylnoralfentanil Glucuronide (AM6 Glucuronide) beta-glucuronidase | Desmethylnoralfentanil Glucuronide (AM6 Glucuronide) + H2O → Desmethylnoralfentanil (AM6) + D-glucuronate + H+ | cytosol | - | 1050617.5.2032_56.peg | -
AMIO_C_GLC_GLCAASE: Carboxylamiodarone Glucuronide (M19) beta-glucuronidase | Carboxylamiodarone Glucuronide (M19) + H2O → Carboxylamiodarone (M12) + D-glucuronate + H+ | cytosol | - | 1050617.5.2032_56.peg | -
AMIO_GLC_GLCAASE: Amiodarone Glucuronide (M16) beta-glucuronidase | Amiodarone Glucuronide (M16) + H2O → Amiodarone + D-glucuronate + H+ | cytosol | - | 1050617.5.2032_56.peg | -
AMNTD_M6_GLC_GLCAASE: Amantadine M6 Glucuronide beta-glucuronidase | Amantadine M6 Glucuronide + H2O → Oxidation Product Of M3 M6 + D-glucuronate | cytosol | - | 1050617.5.2032_56.peg | -
AMN_B_GLY_GLC_GLCAASE: 4-Aminobenzoylglycine Glucuronide beta-glucuronidase | 4-Aminobenzoylglycine Glucuronide + H2O → 4-Aminobenzoylglycine + D-glucuronate | cytosol | - | 1050617.5.2032_56.peg | -
ATVACYLGLUC_GLCAASE: atorvastatin-acyl-glucuronide / G2 beta-glucuronidase | atorvastatin-acyl-glucuronide / G2 → atorvastatin-lactone + D-glucuronate | cytosol | - | 1050617.5.2032_56.peg | -
ATVETHGLUC_GLCAASE: atorvastatin-ether-glucuronide -G1 beta-glucuronidase | atorvastatin-ether-glucuronide -G1 + 2 H2O → atorvastatin-acid + 2 D-glucuronate | cytosol | - | 1050617.5.2032_56.peg | -
ATVLACGLUC_GLCAASE: atorvastatin-lactone-ether-glucuronide / G3 beta-glucuronidase | atorvastatin-lactone-ether-glucuronide / G3 + H2O → atorvastatin-lactone + D-glucuronate | cytosol | - | 1050617.5.2032_56.peg | -
BHPM_GLC_GLCAASE: Bis-(P-Hydroxy-Phenyl)-Pyridyl-2-Methane Glucuronide beta-glucuronidase | Bis-(P-Hydroxy-Phenyl)-Pyridyl-2-Methane Glucuronide + H2O → (Bis-(P-Hydroxyphenyl)-Pyridyl-2-Methane + D-glucuronate + H+ | cytosol | - | 1050617.5.2032_56.peg | -
BILR_M10_GLCAASE: BILR M10 beta-glucuronidase | BILR M10 + H2O → BILR 355 + D-glucuronate + H+ | cytosol | - | 1050617.5.2032_56.peg | -
BILR_M12_GLCAASE: BILR M12 beta-glucuronidase | BILR M12 + H2O → BILR M7 + D-glucuronate + H+ | cytosol | - | 1050617.5.2032_56.peg | -
BILR_M15_GLCAASE: BILR M15 beta-glucuronidase | BILR M15 + H2O → BILR M14 + D-glucuronate + H+ | cytosol | - | 1050617.5.2032_56.peg | -
BILR_M16_GLCAASE: BILR M16 beta-glucuronidase | BILR M16 + H2O → BILR 355 + D-glucuronate + H+ | cytosol | - | 1050617.5.2032_56.peg | -
BSN_GLC_GLCAASE: Bosentan Glucuronide beta-glucuronidase | Bosentan Glucuronide + H2O → Bosentan + D-glucuronate + H+ | cytosol | - | 1050617.5.2032_56.peg | -
BZ_GLC_GLCAASE: Benzoic Acid Glucuronide beta-glucuronidase | Benzoic Acid Glucuronide + H2O → benzoate + D-glucuronate + H+ | cytosol | - | 1050617.5.2032_56.peg | -
CAP_NRepp: Chloramphenicol Microbiota nitroreduction, periplasmatic | Chloramphenicol [periplasm] + H+ [cytosol] + NADPH [cytosol] ⇌ H2O [cytosol] + NADP+ [cytosol] + Nitrosochloramphenicol [periplasm] | several | - | - | -
CARIBUP_S_GLCAASE: S-carboxy ibuprofen beta-glucuronidase | S-carboxy ibuprofen glucuronide + H2O → S-carboxy ibuprofen + D-glucuronate + H+ | cytosol | - | 1050617.5.2032_56.peg | -
CBZ_GLC_GLCAASE: Carbamazepine Glucuronide beta-glucuronidase | Carbamazepine Glucuronide + H2O → Carbamazepine + D-glucuronate | cytosol | - | 1050617.5.2032_56.peg | -
CCOuqpp: Cytochrome Cbb3 oxidase (Ubiquinol), periplasmatic | 4 H+ [cytosol] + 0.5 O2 [cytosol] + Ubiquinol-8 [cytosol] → H2O [cytosol] + 4 H+ [periplasm] + Ubiquinone-8 [cytosol] | several | - | - | -
CD6168_GLC_GLCAASE: CD6168 Glucuronide beta-glucuronidase | CD6168 Glucuronide + H2O → CD6168 + D-glucuronate + 2 H+ | cytosol | - | 1050617.5.2032_56.peg | -
CHLPHNCL_GLC_GLCAASE: Chloramphenicol 3-Glucuronide beta-glucuronidase | Chloramphenicol 3-Glucuronide + H2O → Chloramphenicol + D-glucuronate | cytosol | - | 1050617.5.2032_56.peg | -
CLCXB_C_GLC_GLCAASE: Carboxycelecoxib Glucuronide beta-glucuronidase | Carboxycelecoxib Glucuronide + H2O → Carboxycelecoxib + D-glucuronate + H+ | cytosol | - | 1050617.5.2032_56.peg | -
CLCXB_GLC_GLCAASE: Celecoxib Glucuronide beta-glucuronidase | Celecoxib Glucuronide + H2O → Celecoxib + D-glucuronate | cytosol | - | 1050617.5.2032_56.peg | -
CLOBI_GLC_GLCAASE: Clopidogrel Acyl-Beta-D-Glucuronide beta-glucuronidase | Clopidogrel Acyl-Beta-D-Glucuronide + H2O → Clopidogrel Carboxylic Acid + D-glucuronate | cytosol | - | 1050617.5.2032_56.peg | -
CVM1GLUC_GLCAASE: cerivastatin-M1-glucuronide beta-glucuronidase | cerivastatin-M1-glucuronide + H2O → cerivastatin-M1 + D-glucuronate | cytosol | - | 1050617.5.2032_56.peg | -
CVM23GLUC_GLCAASE: cerivastatin-M23-glucuronide beta-glucuronidase | cerivastatin-M23-glucuronide + H2O → cerivastatin-M23 + D-glucuronate | cytosol | - | 1050617.5.2032_56.peg | -
CZP_NRepp: Clonazepam Microbiota nitroreduction, periplasmatic | Clonazepam [periplasm] + 3 H+ [cytosol] + 3 NADPH [cytosol] ⇌ 7-Aminoclonazepam [periplasm] + 2 H2O [cytosol] + 3 NADP+ [cytosol] | several | - | - | -
DAA_GLC_GLCAASE: Deaminated Amiodarone Glucuronide (M14) beta-glucuronidase | Deaminated Amiodarone Glucuronide (M14) + H2O → Deaminated Amiodarone (M5) + D-glucuronate | cytosol | - | 1050617.5.2032_56.peg | -
DCF_GLC_GLCAASE: Diclofenac Acyl Glucuronide beta-glucuronidase | Diclofenac Acyl Glucuronide + H2O → Diclofenac + D-glucuronate + H+ | cytosol | - | 1050617.5.2032_56.peg | -
DDEA_GLC_GLCAASE: Di-N-Desethylamiodarone Glucuronide Conjugate (DDEA_Glc) beta-glucuronidase | Di-N-Desethylamiodarone Glucuronide Conjugate (DDEA_Glc) + H2O → Di-N-Desethylamiodarone (DDEA) + D-glucuronate | cytosol | - | 1050617.5.2032_56.peg | -
DES_ASTZL_GLC_GLCAASE: Desmethylastemozole Glucuronide beta-glucuronidase | Desmethylastemozole Glucuronide + H2O → Desmethylastemizole + D-glucuronate | cytosol | - | 1050617.5.2032_56.peg | -
DIGOXIN_GLC_GLCAASE: Digoxin 16-Glucuronide beta-glucuronidase | Digoxin 16-Glucuronide + H2O → Digoxin + D-glucuronate + H+ | cytosol | - | 1050617.5.2032_56.peg | -
DLB_GLC_GLCAASE: Deleobuvir Glucuronide beta-glucuronidase | Deleobuvir Glucuronide + H2O → Deleobuvir + D-glucuronate + 2 H+ | cytosol | - | 1050617.5.2032_56.peg | -
DNPZ_M11_GLCAASE: Donepezil Metabolite M11 beta-glucuronidase | Donepezil Metabolite M11 + H2O → 6-O-Desmethyldonepezil + D-glucuronate | cytosol | - | 1050617.5.2032_56.peg | -
DNPZ_M12_GLCAASE: Donepezil Metabolite M12 beta-glucuronidase | Donepezil Metabolite M12 + H2O → 5-O-Desmethyl Donepezil + D-glucuronate | cytosol | - | 1050617.5.2032_56.peg | -
DNPZ_M13_GLCAASE: Donepezil Metabolite M13 beta-glucuronidase | Donepezil Metabolite M13 + H2O → Donepezil Metabolite M9 + D-glucuronate | cytosol | - | 1050617.5.2032_56.peg | -
DNPZ_M14_GLCAASE: Donepezil Metabolite M14 beta-glucuronidase | Donepezil Metabolite M14 + H2O → Donepezil Metabolite M9 + D-glucuronate | cytosol | - | 1050617.5.2032_56.peg | -
DOH_ETR_GLC_GLCAASE: Etravarine Dihydroxylated Glucuronide beta-glucuronidase | Etravarine Dihydroxylated Glucuronide + H2O → Etravarine Dihydroxylated (M4, M5, M6) + D-glucuronate + H+ | cytosol | - | 1050617.5.2032_56.peg | -
DOH_VCZ_GLC_GLCAASE: Dihydroxyvoriconazole Glucuronide beta-glucuronidase | Dihydroxyvoriconazole Glucuronide + H2O → Dihydroxyvoriconazole + D-glucuronate + H+ | cytosol | - | 1050617.5.2032_56.peg | -
DXO_GLC_GLCAASE: Dextrorphan O-Glucuronide beta-glucuronidase | Dextrorphan O-Glucuronide + H2O → Dextrorphan + D-glucuronate + H+ | cytosol | - | 1050617.5.2032_56.peg | -
EFV_GLC_GLCAASE: Efavirenz Glucuronide beta-glucuronidase | Efavirenz Glucuronide + H2O → Efavirenz + D-glucuronate + H+ | cytosol | - | 1050617.5.2032_56.peg | -
ELTR_GLC_GLCAASE: Eltrombopag Glucuronide (M2) beta-glucuronidase | Eltrombopag Glucuronide (M2) + H2O → Eltrombopag + D-glucuronate + H+ | cytosol | - | 1050617.5.2032_56.peg | -
ELTR_M4_GLCAASE: Eltrombopag M4 (Glucuronide Conjugate) beta-glucuronidase | Eltrombopag M4 (Glucuronide Conjugate) + H2O → D-glucuronate + H+ + Sb_Y (Intermediate Of M4) | cytosol | - | 1050617.5.2032_56.peg | -
ESTRADIOLGLC_GLCAASE: Estradiol-17-glucuronide beta-glucuronidase | 17beta-estradiol 3-glucosiduronic acid + H2O → Estradiol c + D-glucuronate + H+ | cytosol | - | 1050617.5.2032_56.peg | -
ESTRIOLGLC_GLCAASE: Estriol-16-glucuronide beta-glucuronidase | 16-Glucuronide-estriol + H2O → Estriol c + D-glucuronate + H+ | cytosol | - | 1050617.5.2032_56.peg | -
ESTRONEGLC_GLCAASE: Estrone-3-glucuronide beta-glucuronidase | estrone 3-glucosiduronic acid + H2O → Estrone cytosol + D-glucuronate + H+ | cytosol | - | 1050617.5.2032_56.peg | -
EZTMB_GLC_GLCAASE: Ezetimibe Glucuronide beta-glucuronidase | Ezetimibe Glucuronide + H2O → Ezetimibe + D-glucuronate | cytosol | - | 1050617.5.2032_56.peg | -
FCSND: Cytosine Deaminase (5-Fluorocytosine) | 5-Fluorocytosine + H2O + H+ → 5-Fluorouracil + Ammonium | cytosol | - | 1050617.5.308.peg | -
FCSNDepp: Cytosine Deaminase (5-Fluorocytosine), periplasmatic | 5-Fluorocytosine + H2O + H+ → 5-Fluorouracil + Ammonium | periplasm | - | - | -
FVSGLUC_GLCAASE: fluvstatin-glucuronide beta-glucuronidase | fluvstatin-glucuronide + H2O → fluvastatin + D-glucuronate | cytosol | - | 1050617.5.2032_56.peg | -
FVSTETGLU_GLCAASE: des-isopropyl-dihydro-fluvastatin-tetranor-glucuronide beta-glucuronidase | des-isopropyl-dihydro-fluvastatin-tetranor-glucuronide + H2O → des-isopropyl-dihydro-fluvastatin-tetranor + D-glucuronate | cytosol | - | 1050617.5.2032_56.peg | -
GLTMN_GLC_GLCAASE: Galantamine Glucuronide beta-glucuronidase | Galantamine Glucuronide + H2O → D-glucuronate + Galantamine | cytosol | - | 1050617.5.2032_56.peg | -
GMFL_GLC_GLCAASE: Gemfibrozil 1-O-Beta-Glucuronide beta-glucuronidase | Gemfibrozil 1-O-Beta-Glucuronide + H2O → D-glucuronate + Gemfibrozil + H+ | cytosol | - | 1050617.5.2032_56.peg | -
GMFL_MIII_GLC_GLCAASE: M3 Glucuronide beta-glucuronidase | M3 Glucuronide + H2O → D-glucuronate + Gemfibrozil M3 (Benzoic Acid Metabolite) + H+ | cytosol | - | 1050617.5.2032_56.peg | -
GMFL_MII_GLC_GLCAASE: M2 Glucuronide beta-glucuronidase | M2 Glucuronide + H2O → D-glucuronate + Gemfibrozil M2 (Benzyl Alcohol Metabolite) + H+ | cytosol | - | 1050617.5.2032_56.peg | -
GMFL_MI_GLC_GLCAASE: M1 Glucuronide beta-glucuronidase | M1 Glucuronide + H2O → D-glucuronate + Gemfibrozil M1 (4-Ring Hydroxylated Metabolite) + H+ | cytosol | - | 1050617.5.2032_56.peg | -
GTACMP_GLCAASE: glucuronide-thiomethyl-acetaminophen conjugate beta-glucuronidase | glucuronide-thiomethyl-acetaminophen conjugate + H2O → D-glucuronate + thiomethyl-conjugate-acetaminophen | cytosol | - | 1050617.5.2032_56.peg | -
HKtpp: H+/K+ Gastric/Non-Gastric P-ATPase And ABC ATPase, periplasmatic | ATP [cytosol] + H2O [cytosol] + potassium [periplasm] → ADP [cytosol] + H+ [periplasm] + potassium [cytosol] + phosphate [cytosol] | several | 3.6.3.10, 3.6.3.12 | - | -
HST_37_DIGLC_GLCAASE: Hesperetin 3 7-Diglucuronide beta-glucuronidase | H2O + Hesperetin 3,7-Diglucuronide → D-glucuronate + Hesperetin 7-O-Glucuronide (Aglycone Of Hesperidin) | cytosol | - | 1050617.5.2032_56.peg | -
HST_7_GLC_GLCAASE: Hesperetin 7-O-Glucuronide (Aglycone Of Hesperidin) beta-glucuronidase | H2O + Hesperetin 7-O-Glucuronide (Aglycone Of Hesperidin) → D-glucuronate + Hesperetin | cytosol | - | 1050617.5.2032_56.peg | -
HST_37_DIGLC_GLCAASE2: Hesperetin 3 7-Diglucuronide beta-glucuronidase | H2O + Hesperetin 3,7-Diglucuronide → D-glucuronate + Hesperetin 3-O-Glucuronide (Aglycone Of Hesperidin) | cytosol | - | 1050617.5.2032_56.peg | -
HST_3_GLC_GLCAASE: Hesperetin 3-O-Glucuronide (Aglycone Of Hesperidin) beta-glucuronidase | H2O + Hesperetin 3-O-Glucuronide (Aglycone Of Hesperidin) → D-glucuronate + Hesperetin | cytosol | - | 1050617.5.2032_56.peg | -
HST_3GLC_7S_GLCAASE: Hesperetin 3-O-Glucuronide 7-Sulfate beta-glucuronidase | H2O + Hesperetin 3-O-Glucuronide 7-Sulfate → D-glucuronate + H+ + Hesperetin 7-O-Sulfate | cytosol | - | 1050617.5.2032_56.peg | -
HST_7GLC_3S_GLCAASE: Hesperetin 7-O-Glucuronide 3-Sulfate beta-glucuronidase | H2O + Hesperetin 7-O-Glucuronide 3-Sulfate → D-glucuronate + H+ + Hesperetin 3-O-Sulfate | cytosol | - | 1050617.5.2032_56.peg | -
IBUPGLUC_GLCAASE: ibuprofen acyl glucuronide beta-glucuronidase | H2O + ibuprofen acyl glucuronide → D-glucuronate + H+ + ibuprofen-S | cytosol | - | 1050617.5.2032_56.peg | -
IMN_GLC_GLCAASE: Indomethacin Glucuronide beta-glucuronidase | H2O + Indomethacin Glucuronide → D-glucuronate + H+ + Indomethacin | cytosol | - | 1050617.5.2032_56.peg | -
INV_M1_GLCAASE: Indanyl Glucuronide M1 beta-glucuronidase | H2O + Indanyl Glucuronide M1 → D-glucuronate + H+ + Indinavir | cytosol | - | 1050617.5.2032_56.peg | -
ISNZDAc: 5-aminosalicylic acid acetylation | Acetyl-CoA + Isoniazid ⇌ N-Acetylisoniazid + CoA | cytosol | - | 1050617.5.1901_48.peg | -
ISOSORBIDE_5MN_GLC_GLCAASE: Isosorbide 5-Mononitrate 2-Beta-D-Glucuronide beta-glucuronidase | H2O + Isosorbide 5-Mononitrate 2-Beta-D-Glucuronide → D-glucuronate + Isosorbide 5-Mononitrate | cytosol | - | 1050617.5.2032_56.peg | -
KPROFEN_GLC_GLCAASE: Ketoprofen Glucuronide beta-glucuronidase | H2O + Ketoprofen Glucuronide → D-glucuronate + H+ + Ketoprofen (2-(3-Benzoylphenyl)Propionic Acid) | cytosol | - | 1050617.5.2032_56.peg | -
LSTN1GLUC_GLCAASE: Losartan-N1-glucuronide beta-glucuronidase | H2O + Losartan-N1-glucuronide → D-glucuronate + H+ + Losartan | cytosol | - | 1050617.5.2032_56.peg | -
LSTNM4_GLCAASE: Losartan-M4 (glucuronide derivative) beta-glucuronidase | H2O + Losartan-M4 (glucuronide derivative) → D-glucuronate + H+ + Losartan-E3174/ losartan-M6 | cytosol | - | 1050617.5.2032_56.peg | -
LSTNM7_GLCAASE: Losartan-N2-glucuronide / Losartan-M7 beta-glucuronidase | H2O + Losartan-N2-glucuronide / Losartan-M7 → D-glucuronate + H+ + Losartan | cytosol | - | 1050617.5.2032_56.peg | -
MDZGLC_GLCAASE: Midazolam-glucuronide beta-glucuronidase | H2O + Midazolam-Glucuronide → D-glucuronate + H+ + Midazolam | cytosol | - | 1050617.5.2032_56.peg | -
MDZ_GLC_GLCAASE: Midazolam Glucuronide beta-glucuronidase | H2O + Midazolam Glucuronide → D-glucuronate + Midazolam | cytosol | - | 1050617.5.2032_56.peg | -
MISO_GLC_GLCAASE: Misonidazole Glucuronide beta-glucuronidase | H2O + Misonidazole Glucuronide → D-glucuronate + Misonidazole | cytosol | - | 1050617.5.2032_56.peg | -
MRPHN_3GLC_GLCAASE: Morphine 3-Glucuronide beta-glucuronidase | H2O + Morphine 3-Glucuronide → D-glucuronate + H+ + Morphine | cytosol | - | 1050617.5.2032_56.peg | -
MRPHN_6GLC_GLCAASE: Morphine 6-Glucuronide beta-glucuronidase | H2O + Morphine 6-Glucuronide → D-glucuronate + H+ + Morphine | cytosol | - | 1050617.5.2032_56.peg | -
MTZ_GLC_GLCAASE: Metronidazole Beta-D-Glucuronide beta-glucuronidase | H2O + Metronidazole Beta-D-Glucuronide → D-glucuronate + Metronidazole | cytosol | - | 1050617.5.2032_56.peg | -
NSLDP_M5_GLC_GLCAASE: Nisoldipine (M5) Glucuronide beta-glucuronidase | H2O + Nisoldipine (M5) Glucuronide → D-glucuronate + H+ + Nisoldipine (M5) | cytosol | - | 1050617.5.2032_56.peg | -
NVERP_GLC_GLCAASE: Norverapamil Glucuronide beta-glucuronidase | H2O + H+ + Norverapamil Glucuronide → D-glucuronate + Norverapamil | cytosol | - | 1050617.5.2032_56.peg | -
NVERPtepp: beta-glucuronidase reaction product export Norverapamil, periplasmatic | Norverapamil [cytosol] → Norverapamil [periplasm] | several | - | - | -
NZP_NRepp: Nitrazepam Microbiota nitroreduction, periplasmatic | 3 H+ [periplasm] + 3 NADPH [cytosol] + Nitrazepam, Benzalin, Neozepam [periplasm] ⇌ 7-Amino Nitrozepam [periplasm] + 2 H2O [periplasm] + 3 NADP+ [cytosol] | several | - | - | -
N_OH_PHTN_GLC_GLCAASE: N-Hydroxylated Phenacetin Glucuronide beta-glucuronidase | N-Hydroxylated Phenacetin Glucuronide + H2O → N-Hydroxylated Phenacetin + D-glucuronate | cytosol | - | 1050617.5.2032_56.peg | -
ODSM_EGLTMN_GLC_GLCAASE: O-Desmethylepigalantamine Glucuronide beta-glucuronidase | H2O + O-Desmethylepigalantamine Glucuronide → D-glucuronate + O-Desmethylepigalantamine | cytosol | - | 1050617.5.2032_56.peg | -
ODSM_GLTMN_GLC_GLCAASE: O-Desmethylgalantamine Glucuronide beta-glucuronidase | H2O + O-Desmethylgalantamine Glucuronide → D-glucuronate + O-Desmethylgalantamine | cytosol | - | 1050617.5.2032_56.peg | -
OH_ETR_GLC_GLCAASE: Etravarine Monohydroxylated Glucuronide (M7) beta-glucuronidase | H2O + Etravarine Monohydroxylated Glucuronide (M7) → D-glucuronate + H+ + Etravarine Monohydroxylated (M1, M2, M3) | cytosol | - | 1050617.5.2032_56.peg | -
OH_PBL_GLC_GLCAASE: Phenobarbital O-Glucuronide beta-glucuronidase | H2O + Phenobarbital O-Glucuronide → D-glucuronate + P-Hydroxyphenobarbital | cytosol | - | 1050617.5.2032_56.peg | -
PHPPA_GLC_GLCAASE: 3-(3-Hydroxyphenyl)Propionate Glucuronide beta-glucuronidase | H2O + 3-(3-Hydroxyphenyl)Propionate Glucuronide → D-glucuronate + p-hydroxyphenylpropionic acid | cytosol | - | 1050617.5.2032_56.peg | -
PHTN_GLC_GLCAASE: Phenacetin Glucuronide beta-glucuronidase | H2O + Phenacetin Glucuronide → N-Hydroxylated Phenacetin + D-glucuronate | cytosol | - | 1050617.5.2032_56.peg | -
PROB_GLC_GLCAASE: Probenecid Acyl Beta-D-Glucuronide beta-glucuronidase | H2O + Probenecid Acyl Beta-D-Glucuronide → D-glucuronate + H+ + Probenecid | cytosol | - | 1050617.5.2032_56.peg | -
PRONT_GLC_GLCAASE: Prontosil Glucuronide beta-glucuronidase | H2O + Prontosil Glucuronide → D-glucuronate + Prontosil | cytosol | - | 1050617.5.2032_56.peg | -
PROPL_GLC_GLCAASE: Propranolol Glucuronide beta-glucuronidase | H2O + Propranolol Glucuronide → D-glucuronate + Propranolol | cytosol | - | 1050617.5.2032_56.peg | -
PRX_MII_GLC_GLCAASE: Paroxetine Mii Glucuronide beta-glucuronidase | H2O + Paroxetine Mii Glucuronide → D-glucuronate + H+ + Paroxetine Mii | cytosol | - | 1050617.5.2032_56.peg | -
PRX_MI_GLC_GLCAASE: Paroxetine Mi Glucuronide beta-glucuronidase | H2O + Paroxetine Mi Glucuronide → D-glucuronate + H+ + Paroxetine Mi | cytosol | - | 1050617.5.2032_56.peg | -
PTVSTGLUC_GLCAASE: pitavastatin-glucuronide beta-glucuronidase | 2 H2O + pitavastatin-glucuronide → 2 D-glucuronate + 2 H+ + pitavastatin | cytosol | - | 1050617.5.2032_56.peg | -
PVSGLUC_GLCAASE: pravastatin glucuronide beta-glucuronidase | H2O + pravastatin glucuronide → D-glucuronate + pravastatin | cytosol | - | 1050617.5.2032_56.peg | -
R406_GLC_GLCAASE: Lactam N-Glucuronide Of R406 beta-glucuronidase | H2O + Lactam N-Glucuronide Of R406 → D-glucuronate + H+ + R406 | cytosol | - | 1050617.5.2032_56.peg | -
R529_GLC_GLCAASE: Glucuronide R529 beta-glucuronidase | H2O + Glucuronide R529 → D-glucuronate + H+ + R529 | cytosol | - | 1050617.5.2032_56.peg | -
REGFNB_GLC_GLCAASE: Regorafenib-glucuronide beta-glucuronidase | H2O + regorafenib-N-ß-glucuronide → D-glucuronate + H+ + Regorafenib | cytosol | - | 1050617.5.2032_56.peg | -
REP_GLC_GLCAASE: Repaglinide Acyl-Beta-D-Glucuronide beta-glucuronidase | H2O + Repaglinide Acyl-Beta-D-Glucuronide → D-glucuronate + H+ + Repaglinide | cytosol | - | 1050617.5.2032_56.peg | -
RPN_104557_CB_GLC_GLCAASE: SKF 104557 Carbamyl Glucuronide beta-glucuronidase | H2O + SKF 104557 Carbamyl Glucuronide → CO2 + D-glucuronate + H+ + SKF 104557 (N-Despropyl Ropinirole) | cytosol | - | 1050617.5.2032_56.peg | -
RPN_96990_GLC_GLCAASE: SKF 96990 Glucuronide beta-glucuronidase | H2O + SKF 96990 Glucuronide → D-glucuronate + SKF 96990 | cytosol | - | 1050617.5.2032_56.peg | -
RPN_OH_GLC_GLCAASE: SKF 89124 Glucuronide beta-glucuronidase | H2O + SKF 89124 Glucuronide → D-glucuronate + Hydroxy Ropinirole | cytosol | - | 1050617.5.2032_56.peg | -
RSVGLUC_GLCAASE: rosuvastatin-glucuronide beta-glucuronidase | 2 H2O + rosuvastatin-glucuronide → 2 D-glucuronate + 2 H+ + rosuvastatin | cytosol | - | 1050617.5.2032_56.peg | -
R_6OH_WARF_GLC_GLCAASE: R-6-Hydroxywarfarin Glucuronate beta-glucuronidase | R-6-Hydroxywarfarin Glucuronate + H2O → R-6-Hydroxywarfarin + D-glucuronate + 2 H+ | cytosol | - | 1050617.5.2032_56.peg | -
R_7OH_WARF_GLC_GLCAASE: R-7-Hydroxy Warfarin Glucuronate beta-glucuronidase | R-7-Hydroxy Warfarin Glucuronate + H2O → R-7-Hydroxywarfarin + D-glucuronate + 2 H+ | cytosol | - | 1050617.5.2032_56.peg | -
R_8OH_WARF_GLC_GLCAASE: R-8-Hydroxywarfarin Glucuronate beta-glucuronidase | R-8-Hydroxywarfarin Glucuronate + H2O → R-8-Hydroxywarfarin + D-glucuronate + 2 H+ | cytosol | - | 1050617.5.2032_56.peg | -
SCH_488128_GLCAASE: SCH 488128 beta-glucuronidase | H2O + SCH 488128 → Ezetimibe + D-glucuronate | cytosol | - | 1050617.5.2032_56.peg | -
SCH_57871_GLC_GLCAASE: SCH 57871 Glucuronide beta-glucuronidase | H2O + SCH 57871 Glucuronide → D-glucuronate + SCH 57871 | cytosol | - | 1050617.5.2032_56.peg | -
SELRdmqpp: Selenate reductase (2-demethylmenaquinone), periplasmatic | 2-Demethylmenaquinol 8 [cytosol] + selenate [periplasm] → 2-Demethylmenaquinone 8 [cytosol] + H2O [periplasm] + selenite [periplasm] | several | - | - | -
SELRmqpp: Selenate reductase (Menaquinol), periplasmatic | Menaquinol 8 [cytosol] + selenate [periplasm] → H2O [periplasm] + Menaquinone 8 [cytosol] + selenite [periplasm] | several | - | - | -
SFND_1689_GLC_GLCAASE: Nw 1689 Acyl Glucuronide beta-glucuronidase | H2O + Nw 1689 Acyl Glucuronide → D-glucuronate + H+ + Nw 1689 (N-Dealkylated Safinamide) | cytosol | - | 1050617.5.2032_56.peg | -
SFTZ_GLC_GLCAASE: Sulfathiazole Glucuronide beta-glucuronidase | H2O + Sulfathiazole Glucuronide → D-glucuronate + Sulfathiazole | cytosol | - | 1050617.5.2032_56.peg | -
SIMVGLUC_GLCAASE: simvastatin-acyl-glucuronide beta-glucuronidase | H2O + simvastatin-acyl-glucuronide → D-glucuronate + H+ + simvastatin dihydroxy acid form | cytosol | - | 1050617.5.2032_56.peg | -
SMAP_GLC_GLCAASE: 2-Sulfamoylacetylphenol Glucuronide beta-glucuronidase | H2O + 2-Sulfamoylacetylphenol Glucuronide → D-glucuronate + H+ + 2-Sulfamoylacetylphenol | cytosol | - | 1050617.5.2032_56.peg | -
SN38G_GLCAASE: SN38 glucuronide beta-glucuronidase | H2O + SN38 glucuronide → D-glucuronate + H+ + SN-38 | cytosol | - | 1050617.5.2032_56.peg | -
SPZ_GLC_GLCAASE: Sulfinpyrazone Glucuronide beta-glucuronidase | H2O + Sulfinpyrazone Glucuronide → D-glucuronate + Sulfinpyrazone | cytosol | - | 1050617.5.2032_56.peg | -
SPZ_SFN_GLC_GLCAASE: Sulfinpyrazone Sulfone Glucuronide beta-glucuronidase | H2O + Sulfinpyrazone Sulfone Glucuronide → D-glucuronate + Sulfinpyrazone Sulfone | cytosol | - | 1050617.5.2032_56.peg | -
STG_M3_GLCAASE: Sitagliptin M3 (Ether Glucuronide Conjugate Of A Hydroxylated Derivative) beta-glucuronidase | H2O + Sitagliptin M3 (Ether Glucuronide Conjugate Of A Hydroxylated Derivative) → D-glucuronate + Sitagliptin | cytosol | - | 1050617.5.2032_56.peg | -
STG_M4_GLCAASE: Sitagliptin M4 (N-Carbomyl Glucuronide Conjugate) beta-glucuronidase | H2O + H+ + Sitagliptin M4 (N-Carbomyl Glucuronide Conjugate) → CO2 + D-glucuronate + Sitagliptin | cytosol | - | 1050617.5.2032_56.peg | -
S_4OH_WARF_GLC_GLCAASE: S-4-Hydroxywarfarin Glucuronate beta-glucuronidase | S-4-Hydroxywarfarin Glucuronate + H2O → S-4-Hydroxywarfarin + D-glucuronate + 2 H+ | cytosol | - | 1050617.5.2032_56.peg | -
S_6OH_WARF_GLC_GLCAASE: S-6-Hydroxywarfarin Glucuronate beta-glucuronidase | S-6-Hydroxywarfarin Glucuronate + H2O → S-6-Hydroxywarfarin + D-glucuronate + 2 H+ | cytosol | - | 1050617.5.2032_56.peg | -
TAT_GLCAASE: N-(2-Methyl-3-Chlorophenyl)-Anthranilic Acid beta-glucuronidase | H2O + N-(2-Methyl-3-Chlorophenyl)-Anthranilic Acid → D-glucuronate + H+ + Tolfenamic Acid | cytosol | - | 1050617.5.2032_56.peg | -
TGZ_GLC_GLCAASE: Troglitazone Glucuronide beta-glucuronidase | H2O + Troglitazone Glucuronide → D-glucuronate + Troglitazone | cytosol | - | 1050617.5.2032_56.peg | -
THD2pp: NAD(P) transhydrogenase, periplasmatic | 2 H+ [periplasm] + NADH [cytosol] + NADP+ [cytosol] → 2 H+ [cytosol] + NAD+ [cytosol] + NADPH [cytosol] | several | 1.6.1.1 | - | -
TLF_A_M1_GLCAASE: N-(2-Hydroxymethyl-3-Chlorophenyl)-Anthranilic Acid beta-glucuronidase | H2O + N-(2-Hydroxymethyl-3-Chlorophenyl)-Anthranilic Acid → D-glucuronate + H+ + Tolfenamic Acid 2 | cytosol | - | 1050617.5.2032_56.peg | -
TLF_A_M2_GLCAASE: N-(2-Hydroxymethyl-3-Chloro-4-Hydroxyphenyl)-Anthranilic Acid beta-glucuronidase | H2O + N-(2-Hydroxymethyl-3-Chloro-4-Hydroxyphenyl)-Anthranilic Acid → D-glucuronate + H+ + Tolfenamic Acid 2A | cytosol | - | 1050617.5.2032_56.peg | -
TLF_A_M3_GLCAASE: N-(2-Formyl-3-Chlorophenyl) Anthranilic Acid beta-glucuronidase | H2O + N-(2-Formyl-3-Chlorophenyl) Anthranilic Acid → D-glucuronate + H+ + Tolfenamic Acid 3 | cytosol | - | 1050617.5.2032_56.peg | -
TLF_A_M4A_GLCAASE: Tolfenamic Acid M4A beta-glucuronidase | H2O + Tolfenamic Acid M4A → D-glucuronate + H+ + Tolfenamic Acid 1A | cytosol | - | 1050617.5.2032_56.peg | -
TLF_A_M4_GLCAASE: N-(2-Methyl-3- Chloro-4-Hydroxyphenyl)-Anthranilic Acid beta-glucuronidase | H2O + N-(2-Methyl-3- Chloro-4-Hydroxyphenyl)-Anthranilic Acid → D-glucuronate + H+ + Tolfenamic Acid 1A | cytosol | - | 1050617.5.2032_56.peg | -
TLF_A_M5A_GLCAASE: Tolfenamic Acid M5A beta-glucuronidase | H2O + Tolfenamic Acid M5A → D-glucuronate + Tolfenamic Acid 1B | cytosol | - | 1050617.5.2032_56.peg | -
TLF_A_M5B_GLCAASE: Tolfenamic Acid M5B beta-glucuronidase | H2O + Tolfenamic Acid M5B → D-glucuronate + N-(2-Methyl-3-Chloro-5-Hydroxyphenyl)-Anthranilic Acid | cytosol | - | 1050617.5.2032_56.peg | -
TLF_A_M5_GLCAASE: N-(2-Methyl-3-Chloro-5-Hydroxyphenyl)-Anthranilic Acid beta-glucuronidase | H2O + N-(2-Methyl-3-Chloro-5-Hydroxyphenyl)-Anthranilic Acid → D-glucuronate + H+ + Tolfenamic Acid 1B | cytosol | - | 1050617.5.2032_56.peg | -
TLF_A_M6_GLCAASE: N-(2-Carboxy-3-Chlorophenyl)-Anthranilic Acid beta-glucuronidase | H2O + N-(2-Carboxy-3-Chlorophenyl)-Anthranilic Acid → D-glucuronate + H+ + Tolfenamic Acid 4 | cytosol | - | 1050617.5.2032_56.peg | -
TLF_A_M9_GLCAASE: N-(2-Methyl-3-Chloro-4-Metoxyphenyl)-Anthranilic Acid beta-glucuronidase | H2O + N-(2-Methyl-3-Chloro-4-Metoxyphenyl)-Anthranilic Acid → D-glucuronate + H+ + Tolfenamic Acid 1X | cytosol | - | 1050617.5.2032_56.peg | -
TLMS_GLC_GLCAASE: Telmisartan Glucuronide beta-glucuronidase | H2O + Telmisartan Glucuronide → D-glucuronate + H+ + Telmisartan | cytosol | - | 1050617.5.2032_56.peg | -
TOLCP_AC_GLC_GLCAASE: Tolcapone N-Acetyl Amino Glucuronide beta-glucuronidase | H2O + Tolcapone N-Acetyl Amino Glucuronide → D-glucuronate + Tolcapone N-Acetyl Amino Metabolite | cytosol | - | 1050617.5.2032_56.peg | -
TOLCP_AM_GLC_GLCAASE: Tolcapone Amine Glucuronide beta-glucuronidase | H2O + Tolcapone Amine Glucuronide → D-glucuronate + Tolcapone Amine Derivative | cytosol | - | 1050617.5.2032_56.peg | -
TOLCP_GLC_GLCAASE: Tolcapone 3-Beta-D-Glucuronide beta-glucuronidase | H2O + Tolcapone 3-Beta-D-Glucuronide → D-glucuronate + Tolcapone | cytosol | - | 1050617.5.2032_56.peg | -
TPNO_1GLC_4G_GLCAASE: Tempol 1-O-Glucuronide And 4-O-Glucoside beta-glucuronidase | H2O + Tempol 1-O-Glucuronide And 4-O-Glucoside → D-glucuronate + H+ + Tempol 4-O-Glucoside | cytosol | - | 1050617.5.2032_56.peg | -
TPNO_4GLC_GLCAASE: Tempol 4-O-Glucuronide beta-glucuronidase | H2O + Tempol 4-O-Glucuronide → D-glucuronate + H+ + Tempol Hydroxylamine | cytosol | - | 1050617.5.2032_56.peg | -
TSACMGLUC_GLCAASE: thiomethyl-sulphoxide-acetaminophen-glucuronide beta-glucuronidase | H2O + thiomethyl-sulphoxide-acetaminophen-glucuronide → D-glucuronate + thiomethyl-sulphoxide-conjugate-acetaminophen | cytosol | - | 1050617.5.2032_56.peg | -
ELTR_M3_GLCAASE: Eltrombopag M3 (Glucuronide Conjugate) beta-glucuronidase | 2 S-Adenosyl-L-homocysteine + Eltrombopag M3 (Glucuronide Conjugate) + 4 H+ + 2 NADH → 2 S-Adenosyl-L-methionine + D-glucuronate + 2 NAD+ + Sb-611855 (Intermediate Of M3) | cytosol | - | 1050617.5.2032_56.peg | -
GLC3MEACP_GLCAASE: glucuronide-conjugate of 3-methoxy-acetaminophen beta-glucuronidase | S-Adenosyl-L-methionine + glucuronide-conjugate of 3-methoxy-acetaminophen + H2O → 3-methoxy-acetaminophen + S-Adenosyl-L-homocysteine + D-glucuronate + H+ | cytosol | - | 1050617.5.2032_56.peg | -

Genes: 1050617.5.2032_56.peg, 1050617.5.1901_48.peg, 1050617.5.308.peg